One subsystem of Oxford Tomato Core Model (ljs1002/Shameer-et-al-Predicting-metabolism-during-growth-by-osmotic-cell-expansion), a genome-scale metabolic model of an organism or community that the file does not name: 3 reactions.

1. PGLYCDEHYDROG-RXN:Phosphoglycerate dehydrogenase, EC 1.1.1.95
   NAD + 3-Phosphoglycerate <=> H+ + 3-P-HYDROXYPYRUVATE + NADH  (plastid)

2. PSERTRANSAM-RXN:Phosphoserine aminotransferase, EC 2.6.1.52
   3-P-HYDROXYPYRUVATE + L-Glutamate <=> 3-P-SERINE + 2-KETOGLUTARATE  (plastid)

3. RXN0-5114:NIL, EC 3.1.3.3
   3-P-SERINE + H2O => L-Serine + Pi  (plastid)

Subsystem: serine biosynthesis